Nucleotide metabolism in Homo sapiens (part 1 of 2)
Subsystem of ecModel_batch (SysBioChalmers/EnzymeConstrained_humanModels), a genome-scale metabolic model of Homo sapiens. It holds 428 reactions and 142 genes.

- ATP [mitochondria] + H2O [mitochondria] + 6.6934e-07 prot_Q9BY32 [extracellular] -> AMP [mitochondria] + H+ [mitochondria] + PPi [mitochondria]. (No1), encoded by ITPA.
- ADP + H2O -> pmet_HMR_3999 in the extracellular. (arm), encoded by ENTPD1 or ENTPD8.
- 3.5935e-06 prot_P49961 + pmet_HMR_3999 -> AMP + H+ + Pi in the extracellular. (No1), encoded by ENTPD1.
- 3.5935e-06 prot_Q5MY95 + pmet_HMR_3999 -> AMP + H+ + Pi in the extracellular. (No2), encoded by ENTPD8.
- ATP [cytosol] + thymidine [cytosol] + 9.8503e-07 prot_P04183 [extracellular] -> ADP [cytosol] + dTMP [cytosol] + H+ [cytosol]. (No1), encoded by TK1.
- H2O + UTP -> pmet_HMR_4061 in the extracellular. (arm), encoded by ENTPD1 or ENTPD8.
- 2.6864e-06 prot_P49961 + pmet_HMR_4061 -> H+ + Pi + UDP in the extracellular. (No1), encoded by ENTPD1.
- 2.6864e-06 prot_Q5MY95 + pmet_HMR_4061 -> H+ + Pi + UDP in the extracellular. (No2), encoded by ENTPD8.
- adenosine + ATP -> pmet_HMR_4083 in the mitochondria. (arm), encoded by ADK or DCK.
- 0.00055556 prot_P55263 [extracellular] + pmet_HMR_4083 [mitochondria] -> ADP [mitochondria] + AMP [mitochondria] + H+ [mitochondria]. (No1), encoded by ADK.
- 0.00069444 prot_P27707 [extracellular] + pmet_HMR_4083 [mitochondria] -> ADP [mitochondria] + AMP [mitochondria] + H+ [mitochondria]. (No2), encoded by DCK.
- GTP + H2O -> pmet_HMR_4136 in the extracellular. (arm), encoded by ENTPD2 or DNM2 or DNM1L or EEF1A2 or DNM1 or ENTPD1 or EFL1 or EEF1A1 or GFM2 or EEF2 or GFM1 or CANT1 or TUFM or ENTPD5 or ENTPD8 or ENTPD4 or ENTPD6.
- 0.03655 prot_Q9Y5L3 + pmet_HMR_4136 -> GDP + H+ + Pi in the extracellular. (No1), encoded by ENTPD2.
- pmet_HMR_4136 + 0.00015873 prot_P50570 -> GDP + H+ + Pi in the extracellular. (No2), encoded by DNM2.
- pmet_HMR_4136 + 0.00015873 prot_O00429 -> GDP + H+ + Pi in the extracellular. (No3), encoded by DNM1L.
- pmet_HMR_4136 + 0.00015873 prot_Q05639 -> GDP + H+ + Pi in the extracellular. (No4), encoded by EEF1A2.
- pmet_HMR_4136 + 0.00015873 prot_Q05193 -> GDP + H+ + Pi in the extracellular. (No5), encoded by DNM1.
- 3.4336e-06 prot_P49961 + pmet_HMR_4136 -> GDP + H+ + Pi in the extracellular. (No6), encoded by ENTPD1.
- pmet_HMR_4136 + 0.00015873 prot_Q7Z2Z2 -> GDP + H+ + Pi in the extracellular. (No7), encoded by EFL1.
- pmet_HMR_4136 + 0.00015873 prot_P68104 -> GDP + H+ + Pi in the extracellular. (No8), encoded by EEF1A1.
- pmet_HMR_4136 + 0.00015873 prot_Q969S9 -> GDP + H+ + Pi in the extracellular. (No9), encoded by GFM2.
- pmet_HMR_4136 + 0.00015873 prot_P13639 -> GDP + H+ + Pi in the extracellular. (No10), encoded by EEF2.
- pmet_HMR_4136 + 0.00015873 prot_Q96RP9 -> GDP + H+ + Pi in the extracellular. (No11), encoded by GFM1.
- 1.1671e-06 prot_Q8WVQ1 + pmet_HMR_4136 -> GDP + H+ + Pi in the extracellular. (No12), encoded by CANT1.
- pmet_HMR_4136 + 0.00015873 prot_P49411 -> GDP + H+ + Pi in the extracellular. (No13), encoded by TUFM.
- 7.2527e-08 prot_O75356 + pmet_HMR_4136 -> GDP + H+ + Pi in the extracellular. (No14), encoded by ENTPD5.
- 3.4336e-06 prot_Q5MY95 + pmet_HMR_4136 -> GDP + H+ + Pi in the extracellular. (No15), encoded by ENTPD8.
- 1.1671e-06 prot_Q9Y227 + pmet_HMR_4136 -> GDP + H+ + Pi in the extracellular. (No16), encoded by ENTPD4.
- 1.1671e-06 prot_O75354 + pmet_HMR_4136 -> GDP + H+ + Pi in the extracellular. (No17), encoded by ENTPD6.
- ATP + cytidine -> pmet_HMR_4180 in the cytosol. (arm), encoded by UCK1 or UCK2 or UCKL1.
- 8.6806e-05 prot_Q9HA47 [extracellular] + pmet_HMR_4180 [cytosol] -> ADP [cytosol] + CMP [cytosol] + H+ [cytosol]. (No1), encoded by UCK1.
- 8.6806e-05 prot_Q9BZX2 [extracellular] + pmet_HMR_4180 [cytosol] -> ADP [cytosol] + CMP [cytosol] + H+ [cytosol]. (No2), encoded by UCK2.
- 8.6806e-05 prot_Q9NWZ5 [extracellular] + pmet_HMR_4180 [cytosol] -> ADP [cytosol] + CMP [cytosol] + H+ [cytosol]. (No3), encoded by UCKL1.
- ATP [cytosol] + H+ [cytosol] + sulfate [cytosol] + 6.3131e-05 prot_O43252 [extracellular] -> adenylyl sulfate [cytosol] + PPi [cytosol]. (No1), encoded by PAPSS1.
- adenylyl sulfate [cytosol] + ATP [cytosol] + 6.3131e-05 prot_O43252 [extracellular] -> ADP [cytosol] + H+ [cytosol] + PAPS [cytosol]. (No1), encoded by PAPSS1.
- H2O + IDP -> pmet_HMR_4342 in the extracellular. (arm), encoded by ENTPD2 or ENTPD1 or CANT1 or ENTPD5 or ENTPD8 or ENTPD4 or ENTPD6.
- 0.017361 prot_Q9Y5L3 + pmet_HMR_4342 -> H+ + IMP + Pi in the extracellular. (No1), encoded by ENTPD2.
- 3.4766e-06 prot_P49961 + pmet_HMR_4342 -> H+ + IMP + Pi in the extracellular. (No2), encoded by ENTPD1.
- 1.1671e-06 prot_Q8WVQ1 + pmet_HMR_4342 -> H+ + IMP + Pi in the extracellular. (No3), encoded by CANT1.
- 7.2527e-08 prot_O75356 + pmet_HMR_4342 -> H+ + IMP + Pi in the extracellular. (No4), encoded by ENTPD5.
- 3.4766e-06 prot_Q5MY95 + pmet_HMR_4342 -> H+ + IMP + Pi in the extracellular. (No5), encoded by ENTPD8.
- 1.1671e-06 prot_Q9Y227 + pmet_HMR_4342 -> H+ + IMP + Pi in the extracellular. (No6), encoded by ENTPD4.
- 1.1671e-06 prot_O75354 + pmet_HMR_4342 -> H+ + IMP + Pi in the extracellular. (No7), encoded by ENTPD6.
- ATP [mitochondria] + thymidine [mitochondria] + 9.8503e-07 prot_O00142 [extracellular] -> ADP [mitochondria] + dTMP [mitochondria] + H+ [mitochondria]. (No1), encoded by TK2.
- ATP [mitochondria] + deoxyguanosine [mitochondria] + 9.2593e-05 prot_Q16854 [extracellular] -> ADP [mitochondria] + dGMP [mitochondria] + H+ [mitochondria]. (No1), encoded by DGUOK.
- ATP [cytosol] + deoxyadenosine [cytosol] + 1.5432e-06 prot_P00813 [extracellular] -> ADP [cytosol] + dAMP [cytosol] + H+ [cytosol]. (No1), encoded by ADA.
- 10-formyl-THF [cytosol] + GAR [cytosol] + 3.7037e-05 prot_P22102 [extracellular] -> H+ [cytosol] + N-formyl-GAR [cytosol] + THF [cytosol]. (No1), encoded by GART.
- AMP + H2O -> pmet_HMR_7713 in the lysosome. (arm), encoded by NT5C2 or NT5C3A or NT5C or NT5C3B or NT5M.
- 9.6117e-07 prot_P49902 [extracellular] + pmet_HMR_7713 [lysosome] -> adenosine [lysosome] + Pi [lysosome]. (No1), encoded by NT5C2.
- 9.6117e-07 prot_Q9H0P0 [extracellular] + pmet_HMR_7713 [lysosome] -> adenosine [lysosome] + Pi [lysosome]. (No2), encoded by NT5C3A.
- 5.5556e-06 prot_Q8TCD5 [extracellular] + pmet_HMR_7713 [lysosome] -> adenosine [lysosome] + Pi [lysosome]. (No3), encoded by NT5C.
- 9.6117e-07 prot_Q969T7 [extracellular] + pmet_HMR_7713 [lysosome] -> adenosine [lysosome] + Pi [lysosome]. (No4), encoded by NT5C3B.
- 5.5556e-06 prot_Q9NPB1 [extracellular] + pmet_HMR_7713 [lysosome] -> adenosine [lysosome] + Pi [lysosome]. (No5), encoded by NT5M.
- H2O + UMP -> pmet_HMR_7716 in the lysosome. (arm), encoded by NT5C2 or NT5C3A or NT5C or NT5C3B or NT5M.
- 9.6117e-07 prot_P49902 [extracellular] + pmet_HMR_7716 [lysosome] -> Pi [lysosome] + uridine [lysosome]. (No1), encoded by NT5C2.
- 9.6117e-07 prot_Q9H0P0 [extracellular] + pmet_HMR_7716 [lysosome] -> Pi [lysosome] + uridine [lysosome]. (No2), encoded by NT5C3A.
- 2.8607e-07 prot_Q8TCD5 [extracellular] + pmet_HMR_7716 [lysosome] -> Pi [lysosome] + uridine [lysosome]. (No3), encoded by NT5C.
- 9.6117e-07 prot_Q969T7 [extracellular] + pmet_HMR_7716 [lysosome] -> Pi [lysosome] + uridine [lysosome]. (No4), encoded by NT5C3B.
- 2.8607e-07 prot_Q9NPB1 [extracellular] + pmet_HMR_7716 [lysosome] -> Pi [lysosome] + uridine [lysosome]. (No5), encoded by NT5M.
- CMP + H2O -> pmet_HMR_7721 in the lysosome. (arm), encoded by NT5C2 or NT5C3A or NT5C or NT5C3B or NT5M.
- 9.6117e-07 prot_P49902 [extracellular] + pmet_HMR_7721 [lysosome] -> cytidine [lysosome] + Pi [lysosome]. (No1), encoded by NT5C2.
- 9.6117e-07 prot_Q9H0P0 [extracellular] + pmet_HMR_7721 [lysosome] -> cytidine [lysosome] + Pi [lysosome]. (No2), encoded by NT5C3A.
- 2.8607e-07 prot_Q8TCD5 [extracellular] + pmet_HMR_7721 [lysosome] -> cytidine [lysosome] + Pi [lysosome]. (No3), encoded by NT5C.
- 9.6117e-07 prot_Q969T7 [extracellular] + pmet_HMR_7721 [lysosome] -> cytidine [lysosome] + Pi [lysosome]. (No4), encoded by NT5C3B.
- 2.8607e-07 prot_Q9NPB1 [extracellular] + pmet_HMR_7721 [lysosome] -> cytidine [lysosome] + Pi [lysosome]. (No5), encoded by NT5M.
- dTMP + H2O -> pmet_HMR_7725 in the lysosome. (arm), encoded by NT5C2 or NT5C3A or NT5C or NT5C3B or NT5M.
- 9.6117e-07 prot_P49902 [extracellular] + pmet_HMR_7725 [lysosome] -> Pi [lysosome] + thymidine [lysosome]. (No1), encoded by NT5C2.
- 9.6117e-07 prot_Q9H0P0 [extracellular] + pmet_HMR_7725 [lysosome] -> Pi [lysosome] + thymidine [lysosome]. (No2), encoded by NT5C3A.
- 4.5687e-05 prot_Q8TCD5 [extracellular] + pmet_HMR_7725 [lysosome] -> Pi [lysosome] + thymidine [lysosome]. (No3), encoded by NT5C.
- 9.6117e-07 prot_Q969T7 [extracellular] + pmet_HMR_7725 [lysosome] -> Pi [lysosome] + thymidine [lysosome]. (No4), encoded by NT5C3B.
- 4.5687e-05 prot_Q9NPB1 [extracellular] + pmet_HMR_7725 [lysosome] -> Pi [lysosome] + thymidine [lysosome]. (No5), encoded by NT5M.
- GMP + H2O -> pmet_HMR_7728 in the lysosome. (arm), encoded by NT5C2 or NT5C3A or NT5C or NT5C3B or NT5M.
- 9.6117e-07 prot_P49902 [extracellular] + pmet_HMR_7728 [lysosome] -> guanosine [lysosome] + Pi [lysosome]. (No1), encoded by NT5C2.
- 9.6117e-07 prot_Q9H0P0 [extracellular] + pmet_HMR_7728 [lysosome] -> guanosine [lysosome] + Pi [lysosome]. (No2), encoded by NT5C3A.
- 2.8607e-07 prot_Q8TCD5 [extracellular] + pmet_HMR_7728 [lysosome] -> guanosine [lysosome] + Pi [lysosome]. (No3), encoded by NT5C.
- 9.6117e-07 prot_Q969T7 [extracellular] + pmet_HMR_7728 [lysosome] -> guanosine [lysosome] + Pi [lysosome]. (No4), encoded by NT5C3B.
- 2.8607e-07 prot_Q9NPB1 [extracellular] + pmet_HMR_7728 [lysosome] -> guanosine [lysosome] + Pi [lysosome]. (No5), encoded by NT5M.
- ADP [mitochondria] + GDP [mitochondria] + 2.3742e-06 prot_Q9UIJ7 [extracellular] -> AMP [mitochondria] + GTP [mitochondria]. (No1), encoded by AK3.
- 2 UDP [cytosol] + 1.4775e-06 prot_P30085 [extracellular] -> UMP [cytosol] + UTP [cytosol]. (No1), encoded by CMPK1.
- CTP [cytosol] + UMP [cytosol] + 1.4775e-06 prot_P30085 [extracellular] -> CDP [cytosol] + UDP [cytosol]. (reversible) (No1), encoded by CMPK1.
- CDP [cytosol] + GDP [cytosol] + 7.3099e-06 prot_P30085 [extracellular] -> CMP [cytosol] + GTP [cytosol]. (No1), encoded by CMPK1.
- ADP [cytosol] + CDP [cytosol] + 1.4775e-06 prot_P30085 [extracellular] -> ATP [cytosol] + CMP [cytosol]. (No1), encoded by CMPK1.
- 0.18 ADP + 0.3 CDP + 0.34 GDP + 0.18 UDP -> pmet_HMR_7162 in the cytosol. (arm), encoded by (POLR3G or POLR3GL) and (PAPOLA or PAPOLG or TENT2) and (TUT7 or TUT4 or TUT1) and (ENSG00000181222 or ENSG00000284832) and (POLR3E or ENSG00000284282) and (POLR1H or ENSG00000206502 or ENSG00000224859 or ENSG00000233795 or ENSG00000235176 or ENSG00000235443 or ENSG00000236808 or ENSG00000236949) and POLR2J and POLR3B and POLR2B and POLR1A and POLR2E and POLRMT and POLR2F and POLR3H and POLR2C and POLR2I and MTPAP and POLR1B and POLR3F and POLR1E and POLR2D and POLR2K and POLR3A and POLR3K and POLR2H and POLR2G and POLR3D and POLR1C and POLR2L and POLR3C and ENSG00000186184.
- 0.0015432 prot_O15318 [extracellular] + pmet_HMR_7162 [cytosol] -> Pi [cytosol] + RNA [cytosol]. (No1), encoded by POLR3G.
- H2O + RNA -> pmet_HMR_7164 in the cytosol. (arm), encoded by (RAD1 and RAD9A) or ENSG00000164053 or TREX2 or TREX1.
- 0.0010643 prot_O60671 [extracellular] + 0.0010643 prot_Q99638 [extracellular] + pmet_HMR_7164 [cytosol] -> 0.18 AMP [cytosol] + 0.3 CMP [cytosol] + 0.34 GMP [cytosol] + 0.18 UMP [cytosol]. (No1), encoded by RAD1 and RAD9A.
- UMP [cytosol] + UTP [cytosol] + 1.4775e-06 prot_P30085 [extracellular] -> 2 UDP [cytosol]. (reversible) (No1), encoded by CMPK1.
- GTP [cytosol] + UMP [cytosol] + 1.4775e-06 prot_P30085 [extracellular] -> GDP [cytosol] + UDP [cytosol]. (reversible) (No1), encoded by CMPK1.
- dATP [cytosol] + UMP [cytosol] + 1.4775e-06 prot_P30085 [extracellular] -> dADP [cytosol] + UDP [cytosol]. (reversible) (No1), encoded by CMPK1.
- dADP [cytosol] + UDP [cytosol] + 1.4775e-06 prot_P30085 [extracellular] -> dATP [cytosol] + UMP [cytosol]. (No1), encoded by CMPK1.
- 0.3 dATP + 0.2 dCTP + 0.2 dGTP + 0.3 dTTP -> pmet_HMR_7160 in the cytosol. (arm), encoded by (POLE4 and POLE3) or (POLD1 and POLD3 and POLD2 and POLD4) or (POLA2 and POLA1) or (POLA2 and POLD1 and POLD3 and POLE2 and POLA1 and POLD2 and POLE4 and POLE3 and POLD4 and POLE) or REV3L or POLQ or POLB or POLI or RFC5 or TENT4A or POLK or POLM or MYBBP1A or POLG or POLL or POLH or POLG2.
- pmet_HMR_7160 [cytosol] + 0.0067751 prot_Q9NR33 [extracellular] + 0.0067751 prot_Q9NRF9 [extracellular] -> DNA [cytosol] + PPi [cytosol]. (No1), encoded by POLE4 and POLE3.
- DNA + H2O -> pmet_HMR_7163 in the cytosol. (arm), encoded by (RAD1 and RAD9A) or ENSG00000164053 or TREX2 or TREX1.
- pmet_HMR_7163 [cytosol] + 0.0010643 prot_O60671 [extracellular] + 0.0010643 prot_Q99638 [extracellular] -> 0.3 dAMP [cytosol] + 0.2 dCMP [cytosol] + 0.2 dGMP [cytosol] + 0.3 dTMP [cytosol]. (No1), encoded by RAD1 and RAD9A.
- dCMP [cytosol] + H2O [cytosol] + 2.8935e-07 prot_P32321 [extracellular] -> dUMP [cytosol] + NH3 [cytosol]. (No1), encoded by DCTD.
- ATP [cytosol] + dUMP [cytosol] + 5.787e-05 prot_P23919 [extracellular] -> ADP [cytosol] + dUDP [cytosol]. (reversible) (No1), encoded by DTYMK.
- dUDP [cytosol] + H2O [cytosol] + 4.2735e-06 prot_P33316 [extracellular] -> dUMP [cytosol] + H+ [cytosol] + Pi [cytosol]. (No1), encoded by DUT.
- ADP [cytosol] + dUDP [cytosol] + 5.787e-05 prot_P23919 [extracellular] -> ATP [cytosol] + dUMP [cytosol]. (No1), encoded by DTYMK.
- dCMP [cytosol] + dGTP [cytosol] + 3.8052e-06 prot_P30085 [extracellular] -> dCDP [cytosol] + dGDP [cytosol]. (reversible) (No1), encoded by CMPK1.
- dCDP [cytosol] + H2O [cytosol] + 2.9869e-05 prot_Q9H773 [extracellular] -> dCMP [cytosol] + H+ [cytosol] + Pi [cytosol]. (No1), encoded by DCTPP1.
- dCMP [cytosol] + dCTP [cytosol] + 3.8052e-06 prot_P30085 [extracellular] -> 2 dCDP [cytosol]. (reversible) (No1), encoded by CMPK1.
- dCDP [cytosol] + UDP [cytosol] + 1.4775e-06 prot_P30085 [extracellular] -> dCTP [cytosol] + UMP [cytosol]. (No1), encoded by CMPK1.
- dCTP [cytosol] + UMP [cytosol] + 1.4775e-06 prot_P30085 [extracellular] -> dCDP [cytosol] + UDP [cytosol]. (reversible) (No1), encoded by CMPK1.
- dCDP [cytosol] + dGDP [cytosol] + 1.4775e-06 prot_P30085 [extracellular] -> dCMP [cytosol] + dGTP [cytosol]. (No1), encoded by CMPK1.
- dATP [cytosol] + dCMP [cytosol] + 3.8052e-06 prot_P30085 [extracellular] -> dADP [cytosol] + dCDP [cytosol]. (reversible) (No1), encoded by CMPK1.
- dADP [cytosol] + dCDP [cytosol] + 1.4775e-06 prot_P30085 [extracellular] -> dATP [cytosol] + dCMP [cytosol]. (No1), encoded by CMPK1.
- CMP [cytosol] + dATP [cytosol] + 2.1368e-06 prot_P30085 [extracellular] -> CDP [cytosol] + dADP [cytosol]. (reversible) (No1), encoded by CMPK1.
- CDP [cytosol] + UDP [cytosol] + 1.4775e-06 prot_P30085 [extracellular] -> CTP [cytosol] + UMP [cytosol]. (No1), encoded by CMPK1.
- 0.18 ATP + 0.3 CTP + 0.34 GTP + 0.18 UTP -> pmet_HMR_7161 in the cytosol. (arm), encoded by (POLR3G or POLR3GL) and (PAPOLA or PAPOLG or TENT2) and (TUT7 or TUT4 or TUT1) and (ENSG00000181222 or ENSG00000284832) and (POLR3E or ENSG00000284282) and (POLR1H or ENSG00000206502 or ENSG00000224859 or ENSG00000233795 or ENSG00000235176 or ENSG00000235443 or ENSG00000236808 or ENSG00000236949) and POLR2J and POLR3B and POLR2B and POLR1A and POLR2E and POLRMT and POLR2F and POLR3H and POLR2C and POLR2I and MTPAP and POLR1B and POLR3F and POLR1E and POLR2D and POLR2K and POLR3A and POLR3K and POLR2H and POLR2G and POLR3D and POLR1C and POLR2L and POLR3C and ENSG00000186184.
- pmet_HMR_7161 [cytosol] + 9.2764e-07 prot_O15318 [extracellular] -> PPi [cytosol] + RNA [cytosol]. (No1), encoded by POLR3G.
- pmet_HMR_7161 [cytosol] + 0.00051546 prot_P51003 [extracellular] + 0.00051546 prot_Q9BT43 [extracellular] -> PPi [cytosol] + RNA [cytosol]. (No2), encoded by POLR3GL and PAPOLA.
- pmet_HMR_7161 [cytosol] + 0.00051546 prot_Q9BWT3 [extracellular] -> PPi [cytosol] + RNA [cytosol]. (No3), encoded by PAPOLG.
- pmet_HMR_7161 [cytosol] + 0.00051546 prot_Q5VYS8 [extracellular] + 0.00051546 prot_Q6PIY7 [extracellular] -> PPi [cytosol] + RNA [cytosol]. (No4), encoded by TENT2 and TUT7.
- pmet_HMR_7161 [cytosol] + 0.091174 prot_Q5TAX3 [extracellular] -> PPi [cytosol] + RNA [cytosol]. (No5), encoded by TUT4.
- pmet_HMR_7161 [cytosol] + 9.2764e-07 prot_P24928 [extracellular] + 9.2764e-07 prot_Q9H6E5 [extracellular] -> PPi [cytosol] + RNA [cytosol]. (No6), encoded by TUT1 and ENSG00000181222.
- pmet_HMR_7161 [cytosol] + 9.2764e-07 prot_Q9NVU0 [extracellular] -> PPi [cytosol] + RNA [cytosol]. (No7), encoded by POLR3E.
- pmet_HMR_7161 [cytosol] + 9.2764e-07 prot_Q9P1U0 [extracellular] -> PPi [cytosol] + RNA [cytosol]. (No8), encoded by POLR1H.
- 9.2764e-07 prot_Q9Y535 [extracellular] + pmet_HMR_7161 [cytosol] + 9.2764e-07 prot_O00411 [extracellular] + 9.2764e-07 prot_O14802 [extracellular] + 9.2764e-07 prot_O15160 [extracellular] + 9.2764e-07 prot_O15514 [extracellular] + 9.2764e-07 prot_O95602 [extracellular] + 9.2764e-07 prot_P05423 [extracellular] + 9.2764e-07 prot_P19387 [extracellular] + 9.2764e-07 prot_P19388 [extracellular] + 9.2764e-07 prot_P30876 [extracellular] + 9.2764e-07 prot_P36954 [extracellular] + 9.2764e-07 prot_P52434 [extracellular] + 9.2764e-07 prot_P52435 [extracellular] + 9.2764e-07 prot_P53803 [extracellular] + 9.2764e-07 prot_P61218 [extracellular] + 9.2764e-07 prot_P62487 [extracellular] + 9.2764e-07 prot_P62875 [extracellular] + 9.2764e-07 prot_Q9BUI4 [extracellular] + 9.2764e-07 prot_Q9GZS1 [extracellular] + 9.2764e-07 prot_Q9H1D9 [extracellular] + 9.2764e-07 prot_Q9H9Y6 [extracellular] + 9.2764e-07 prot_Q9NVV4 [extracellular] + 9.2764e-07 prot_Q9NW08 [extracellular] + 9.2764e-07 prot_Q9Y2Y1 [extracellular] -> PPi [cytosol] + RNA [cytosol]. (No9), no gene assigned.
- CTP [cytosol] + dCMP [cytosol] + 3.8052e-06 prot_P30085 [extracellular] -> CDP [cytosol] + dCDP [cytosol]. (reversible) (No1), encoded by CMPK1.
- CDP [cytosol] + dGDP [cytosol] + 1.4775e-06 prot_P30085 [extracellular] -> CMP [cytosol] + dGTP [cytosol]. (No1), encoded by CMPK1.
- dGTP [cytosol] + UMP [cytosol] + 1.4775e-06 prot_P30085 [extracellular] -> dGDP [cytosol] + UDP [cytosol]. (reversible) (No1), encoded by CMPK1.
- dGDP [cytosol] + UDP [cytosol] + 1.4775e-06 prot_P30085 [extracellular] -> dGTP [cytosol] + UMP [cytosol]. (No1), encoded by CMPK1.
- CMP [cytosol] + dGTP [cytosol] + 2.1368e-06 prot_P30085 [extracellular] -> CDP [cytosol] + dGDP [cytosol]. (reversible) (No1), encoded by CMPK1.
- CDP [cytosol] + dCDP [cytosol] + 1.4775e-06 prot_P30085 [extracellular] -> CTP [cytosol] + dCMP [cytosol]. (No1), encoded by CMPK1.
- CMP [cytosol] + CTP [cytosol] + 2.1368e-06 prot_P30085 [extracellular] -> 2 CDP [cytosol]. (reversible) (No1), encoded by CMPK1.
- 2 CDP [cytosol] + 1.4775e-06 prot_P30085 [extracellular] -> CMP [cytosol] + CTP [cytosol]. (No1), encoded by CMPK1.
- CDP [cytosol] + UDP [cytosol] + 1.4775e-06 prot_P30085 [extracellular] -> CMP [cytosol] + UTP [cytosol]. (No1), encoded by CMPK1.
- dCMP [cytosol] + UTP [cytosol] + 3.8052e-06 prot_P30085 [extracellular] -> dCDP [cytosol] + UDP [cytosol]. (reversible) (No1), encoded by CMPK1.
- 2 dCDP [cytosol] + 1.4775e-06 prot_P30085 [extracellular] -> dCMP [cytosol] + dCTP [cytosol]. (No1), encoded by CMPK1.
- CMP [cytosol] + dCTP [cytosol] + 2.1368e-06 prot_P30085 [extracellular] -> CDP [cytosol] + dCDP [cytosol]. (reversible) (No1), encoded by CMPK1.
- CDP [cytosol] + dADP [cytosol] + 1.4775e-06 prot_P30085 [extracellular] -> CMP [cytosol] + dATP [cytosol]. (No1), encoded by CMPK1.
- CDP [cytosol] + dCDP [cytosol] + 1.4775e-06 prot_P30085 [extracellular] -> CMP [cytosol] + dCTP [cytosol]. (No1), encoded by CMPK1.
- dCDP [cytosol] + UDP [cytosol] + 1.4775e-06 prot_P30085 [extracellular] -> dCMP [cytosol] + UTP [cytosol]. (No1), encoded by CMPK1.
- CMP [cytosol] + UTP [cytosol] + 2.1368e-06 prot_P30085 [extracellular] -> CDP [cytosol] + UDP [cytosol]. (reversible) (No1), encoded by CMPK1.
- pmet_HMR_7163 [cytosol] + 0.0010643 prot_Q8WXE1 [extracellular] -> 0.3 dAMP [cytosol] + 0.2 dCMP [cytosol] + 0.2 dGMP [cytosol] + 0.3 dTMP [cytosol]. (No2), encoded by ENSG00000164053.
- pmet_HMR_7163 [cytosol] + 0.0010643 prot_Q9BQ50 [extracellular] -> 0.3 dAMP [cytosol] + 0.2 dCMP [cytosol] + 0.2 dGMP [cytosol] + 0.3 dTMP [cytosol]. (No3), encoded by TREX2.
- pmet_HMR_7163 [cytosol] + 0.0010643 prot_Q9NSU2 [extracellular] -> 0.3 dAMP [cytosol] + 0.2 dCMP [cytosol] + 0.2 dGMP [cytosol] + 0.3 dTMP [cytosol]. (No4), encoded by TREX1.
- pmet_HMR_7160 [cytosol] + 0.0067751 prot_P28340 [extracellular] + 0.0067751 prot_P49005 [extracellular] + 0.0067751 prot_Q15054 [extracellular] + 0.0067751 prot_Q9HCU8 [extracellular] -> DNA [cytosol] + PPi [cytosol]. (No2), encoded by POLD1 and POLD3 and POLD2 and POLD4.
- pmet_HMR_7160 [cytosol] + 0.0067751 prot_P09884 [extracellular] + 0.0067751 prot_Q14181 [extracellular] -> DNA [cytosol] + PPi [cytosol]. (No3), encoded by POLA2 and POLA1.
- pmet_HMR_7160 [cytosol] + 0.0067751 prot_Q9NR33 [extracellular] + 0.0067751 prot_Q9NRF9 [extracellular] + 0.0067751 prot_P28340 [extracellular] + 0.0067751 prot_P49005 [extracellular] + 0.0067751 prot_Q15054 [extracellular] + 0.0067751 prot_Q9HCU8 [extracellular] + 0.0067751 prot_P09884 [extracellular] + 0.0067751 prot_Q14181 [extracellular] + 0.0067751 prot_P56282 [extracellular] + 0.0067751 prot_Q07864 [extracellular] -> DNA [cytosol] + PPi [cytosol]. (No4), encoded by POLA2 and POLD1 and POLD3 and POLE2 and POLA1 and POLD2 and POLE4 and POLE3 and POLD4 and POLE.
- pmet_HMR_7160 [cytosol] + 0.0067751 prot_O60673 [extracellular] -> DNA [cytosol] + PPi [cytosol]. (No5), encoded by REV3L.
- pmet_HMR_7160 [cytosol] + 0.0067751 prot_O75417 [extracellular] -> DNA [cytosol] + PPi [cytosol]. (No6), encoded by POLQ.
- pmet_HMR_7160 [cytosol] + 0.0067751 prot_P06746 [extracellular] -> DNA [cytosol] + PPi [cytosol]. (No7), encoded by POLB.
- pmet_HMR_7160 [cytosol] + 0.0067751 prot_Q9UNA4 [extracellular] -> DNA [cytosol] + PPi [cytosol]. (No8), encoded by POLI.
- pmet_HMR_7160 [cytosol] + 0.0067751 prot_P40937 [extracellular] -> DNA [cytosol] + PPi [cytosol]. (No9), encoded by RFC5.
- pmet_HMR_7160 [cytosol] + 0.0015432 prot_Q5XG87 [extracellular] -> DNA [cytosol] + PPi [cytosol]. (No10), encoded by TENT4A.
- pmet_HMR_7160 [cytosol] + 0.0067751 prot_Q9UBT6 [extracellular] -> DNA [cytosol] + PPi [cytosol]. (No11), encoded by POLK.
- pmet_HMR_7160 [cytosol] + 0.0067751 prot_Q9NP87 [extracellular] -> DNA [cytosol] + PPi [cytosol]. (No12), encoded by POLM.
- pmet_HMR_7160 [cytosol] + 0.0067751 prot_Q9BQG0 [extracellular] -> DNA [cytosol] + PPi [cytosol]. (No13), encoded by MYBBP1A.
- pmet_HMR_7160 [cytosol] + 0.0067751 prot_P54098 [extracellular] -> DNA [cytosol] + PPi [cytosol]. (No14), encoded by POLG.
- pmet_HMR_7160 [cytosol] + 0.0067751 prot_Q9UGP5 [extracellular] -> DNA [cytosol] + PPi [cytosol]. (No15), encoded by POLL.
- pmet_HMR_7160 [cytosol] + 0.0067751 prot_Q9Y253 [extracellular] -> DNA [cytosol] + PPi [cytosol]. (No16), encoded by POLH.
- pmet_HMR_7160 [cytosol] + 0.0067751 prot_Q9UHN1 [extracellular] -> DNA [cytosol] + PPi [cytosol]. (No17), encoded by POLG2.
- 0.0010643 prot_Q8WXE1 [extracellular] + pmet_HMR_7164 [cytosol] -> 0.18 AMP [cytosol] + 0.3 CMP [cytosol] + 0.34 GMP [cytosol] + 0.18 UMP [cytosol]. (No2), encoded by ENSG00000164053.
- 0.0010643 prot_Q9BQ50 [extracellular] + pmet_HMR_7164 [cytosol] -> 0.18 AMP [cytosol] + 0.3 CMP [cytosol] + 0.34 GMP [cytosol] + 0.18 UMP [cytosol]. (No3), encoded by TREX2.
- 0.0010643 prot_Q9NSU2 [extracellular] + pmet_HMR_7164 [cytosol] -> 0.18 AMP [cytosol] + 0.3 CMP [cytosol] + 0.34 GMP [cytosol] + 0.18 UMP [cytosol]. (No4), encoded by TREX1.
- 0.0015432 prot_P51003 [extracellular] + 0.0015432 prot_Q9BT43 [extracellular] + pmet_HMR_7162 [cytosol] -> Pi [cytosol] + RNA [cytosol]. (No2), encoded by POLR3GL and PAPOLA.
- 0.0015432 prot_Q9BWT3 [extracellular] + pmet_HMR_7162 [cytosol] -> Pi [cytosol] + RNA [cytosol]. (No3), encoded by PAPOLG.
- 0.0015432 prot_Q5VYS8 [extracellular] + 0.0015432 prot_Q6PIY7 [extracellular] + pmet_HMR_7162 [cytosol] -> Pi [cytosol] + RNA [cytosol]. (No4), encoded by TENT2 and TUT7.
- 0.30391 prot_Q5TAX3 [extracellular] + pmet_HMR_7162 [cytosol] -> Pi [cytosol] + RNA [cytosol]. (No5), encoded by TUT4.
- 0.0015432 prot_P24928 [extracellular] + 0.0015432 prot_Q9H6E5 [extracellular] + pmet_HMR_7162 [cytosol] -> Pi [cytosol] + RNA [cytosol]. (No6), encoded by TUT1 and ENSG00000181222.
- 0.0015432 prot_Q9NVU0 [extracellular] + pmet_HMR_7162 [cytosol] -> Pi [cytosol] + RNA [cytosol]. (No7), encoded by POLR3E.
- 0.0015432 prot_Q9P1U0 [extracellular] + pmet_HMR_7162 [cytosol] -> Pi [cytosol] + RNA [cytosol]. (No8), encoded by POLR1H.
- 0.0015432 prot_Q9Y535 [extracellular] + 0.0015432 prot_O00411 [extracellular] + 0.0015432 prot_O14802 [extracellular] + 0.0015432 prot_O15160 [extracellular] + 0.0015432 prot_O15514 [extracellular] + 0.0015432 prot_O95602 [extracellular] + 0.0015432 prot_P05423 [extracellular] + 0.0015432 prot_P19387 [extracellular] + 0.0015432 prot_P19388 [extracellular] + 0.0015432 prot_P30876 [extracellular] + 0.0015432 prot_P36954 [extracellular] + 0.0015432 prot_P52434 [extracellular] + 0.0015432 prot_P52435 [extracellular] + 0.0015432 prot_P53803 [extracellular] + 0.0015432 prot_P61218 [extracellular] + 0.0015432 prot_P62487 [extracellular] + 0.0015432 prot_P62875 [extracellular] + 0.0015432 prot_Q9BUI4 [extracellular] + 0.0015432 prot_Q9GZS1 [extracellular] + 0.0015432 prot_Q9H1D9 [extracellular] + 0.0015432 prot_Q9H9Y6 [extracellular] + 0.0015432 prot_Q9NVV4 [extracellular] + 0.0015432 prot_Q9NW08 [extracellular] + 0.0015432 prot_Q9Y2Y1 [extracellular] + pmet_HMR_7162 [cytosol] -> Pi [cytosol] + RNA [cytosol]. (No9), no gene assigned.
- 2 UDP [nucleus] + 1.4775e-06 prot_P30085 [extracellular] -> UMP [nucleus] + UTP [nucleus]. (No1), encoded by CMPK1.
- CTP [nucleus] + UMP [nucleus] + 1.4775e-06 prot_P30085 [extracellular] -> CDP [nucleus] + UDP [nucleus]. (reversible) (No1), encoded by CMPK1.
- CDP [nucleus] + UDP [nucleus] + 1.4775e-06 prot_P30085 [extracellular] -> CTP [nucleus] + UMP [nucleus]. (No1), encoded by CMPK1.
- ADP + CTP -> pmet_HMR_7885 in the nucleus. (arm), encoded by NME1-NME2 or NME1 or NME2.
- 1.213e-06 prot_P15531 [extracellular] + pmet_HMR_7885 [nucleus] -> ATP [nucleus] + CDP [nucleus]. (No1), encoded by NME1.
- CDP [nucleus] + dGDP [nucleus] + 1.4775e-06 prot_P30085 [extracellular] -> CMP [nucleus] + dGTP [nucleus]. (No1), encoded by CMPK1.
- ADP + dGTP -> pmet_HMR_7888 in the nucleus. (arm), encoded by NME1-NME2 or NME1 or NME2.
- 1.9841e-07 prot_P15531 [extracellular] + pmet_HMR_7888 [nucleus] -> ATP [nucleus] + dGDP [nucleus]. (No1), encoded by NME1.
- dGDP [nucleus] + UDP [nucleus] + 1.4775e-06 prot_P30085 [extracellular] -> dGTP [nucleus] + UMP [nucleus]. (No1), encoded by CMPK1.
- dGTP [nucleus] + UMP [nucleus] + 1.4775e-06 prot_P30085 [extracellular] -> dGDP [nucleus] + UDP [nucleus]. (reversible) (No1), encoded by CMPK1.
- dCDP [nucleus] + dGDP [nucleus] + 1.4775e-06 prot_P30085 [extracellular] -> dCMP [nucleus] + dGTP [nucleus]. (No1), encoded by CMPK1.
- ADP [nucleus] + dCMP [nucleus] + H+ [nucleus] + 8.5208e-05 prot_P27707 [extracellular] -> ATP [nucleus] + deoxycytidine [nucleus]. (No1), encoded by DCK.
- ATP [nucleus] + deoxycytidine [nucleus] + 0.00069444 prot_P27707 [extracellular] -> ADP [nucleus] + dCMP [nucleus] + H+ [nucleus]. (reversible) (No1), encoded by DCK.
- dCMP [nucleus] + H+ [nucleus] + UDP [nucleus] + 8.5208e-05 prot_P27707 [extracellular] -> deoxycytidine [nucleus] + UTP [nucleus]. (No1), encoded by DCK.
- deoxycytidine [nucleus] + UTP [nucleus] + 0.0015518 prot_P27707 [extracellular] -> dCMP [nucleus] + H+ [nucleus] + UDP [nucleus]. (reversible) (No1), encoded by DCK.
- dCMP [nucleus] + dGTP [nucleus] + 3.8052e-06 prot_P30085 [extracellular] -> dCDP [nucleus] + dGDP [nucleus]. (reversible) (No1), encoded by CMPK1.
- dCDP [nucleus] + UDP [nucleus] + 1.4775e-06 prot_P30085 [extracellular] -> dCTP [nucleus] + UMP [nucleus]. (No1), encoded by CMPK1.
- ADP + dCTP -> pmet_HMR_7891 in the nucleus. (arm), encoded by NME1-NME2 or NME1 or NME2.
- 1.9841e-07 prot_P15531 [extracellular] + pmet_HMR_7891 [nucleus] -> ATP [nucleus] + dCDP [nucleus]. (No1), encoded by NME1.
- 2 dCDP [nucleus] + 1.4775e-06 prot_P30085 [extracellular] -> dCMP [nucleus] + dCTP [nucleus]. (No1), encoded by CMPK1.
- dCMP [nucleus] + dCTP [nucleus] + 3.8052e-06 prot_P30085 [extracellular] -> 2 dCDP [nucleus]. (reversible) (No1), encoded by CMPK1.
- dADP [nucleus] + dCDP [nucleus] + 1.4775e-06 prot_P30085 [extracellular] -> dATP [nucleus] + dCMP [nucleus]. (No1), encoded by CMPK1.
- ADP + dATP -> pmet_HMR_7892 in the nucleus. (arm), encoded by NME1-NME2 or NME1 or NME2.
- 1.9841e-07 prot_P15531 [extracellular] + pmet_HMR_7892 [nucleus] -> ATP [nucleus] + dADP [nucleus]. (No1), encoded by NME1.
- dADP [nucleus] + UDP [nucleus] + 1.4775e-06 prot_P30085 [extracellular] -> dATP [nucleus] + UMP [nucleus]. (No1), encoded by CMPK1.
- dATP [nucleus] + UMP [nucleus] + 1.4775e-06 prot_P30085 [extracellular] -> dADP [nucleus] + UDP [nucleus]. (reversible) (No1), encoded by CMPK1.
- CDP [nucleus] + dADP [nucleus] + 1.4775e-06 prot_P30085 [extracellular] -> CMP [nucleus] + dATP [nucleus]. (No1), encoded by CMPK1.
- dATP [nucleus] + dCMP [nucleus] + 3.8052e-06 prot_P30085 [extracellular] -> dADP [nucleus] + dCDP [nucleus]. (reversible) (No1), encoded by CMPK1.
- ATP + dADP -> pmet_HMR_7892_REV in the nucleus. (reversible) (arm), encoded by NME1-NME2 or NME1 or NME2.
- 1.0522e-06 prot_P15531 [extracellular] + pmet_HMR_7892_REV [nucleus] -> ADP [nucleus] + dATP [nucleus]. (reversible) (No1), encoded by NME1.
- CMP [nucleus] + dATP [nucleus] + 2.1368e-06 prot_P30085 [extracellular] -> CDP [nucleus] + dADP [nucleus]. (reversible) (No1), encoded by CMPK1.
- ADP [nucleus] + CDP [nucleus] + 1.4775e-06 prot_P30085 [extracellular] -> ATP [nucleus] + CMP [nucleus]. (No1), encoded by CMPK1.
- CDP [nucleus] + dCDP [nucleus] + 1.4775e-06 prot_P30085 [extracellular] -> CTP [nucleus] + dCMP [nucleus]. (No1), encoded by CMPK1.
- CTP [nucleus] + dCMP [nucleus] + 3.8052e-06 prot_P30085 [extracellular] -> CDP [nucleus] + dCDP [nucleus]. (reversible) (No1), encoded by CMPK1.
- CDP [nucleus] + GDP [nucleus] + 7.3099e-06 prot_P30085 [extracellular] -> CMP [nucleus] + GTP [nucleus]. (No1), encoded by CMPK1.
- 2 CDP [nucleus] + 1.4775e-06 prot_P30085 [extracellular] -> CMP [nucleus] + CTP [nucleus]. (No1), encoded by CMPK1.
- CMP [nucleus] + CTP [nucleus] + 2.1368e-06 prot_P30085 [extracellular] -> 2 CDP [nucleus]. (reversible) (No1), encoded by CMPK1.
- CDP [nucleus] + UDP [nucleus] + 1.4775e-06 prot_P30085 [extracellular] -> CMP [nucleus] + UTP [nucleus]. (No1), encoded by CMPK1.
- ADP + UTP -> pmet_HMR_7884 in the nucleus. (arm), encoded by NME1-NME2 or NME1 or NME2.
- 1.9841e-07 prot_P15531 [extracellular] + pmet_HMR_7884 [nucleus] -> ATP [nucleus] + UDP [nucleus]. (No1), encoded by NME1.
- 1.9841e-07 prot_P22392 [extracellular] + pmet_HMR_7884 [nucleus] -> ATP [nucleus] + UDP [nucleus]. (No2), encoded by NME2.
- UMP [nucleus] + UTP [nucleus] + 1.4775e-06 prot_P30085 [extracellular] -> 2 UDP [nucleus]. (reversible) (No1), encoded by CMPK1.